GCF_009876375.1 (pascalaldo/bigg_models_data): Galactose metabolism
Organism: an organism or community that the file does not name
5 reactions and 5 genes.
The model file names no subsystems; reactions are grouped by the subsystem or pathway that their identifiers have in BiGG, VMH, KEGG or MetaCyc, so a group may be only a fragment of its pathway.

reaction | equation | compartment | EC | gene rule | PMID
GAL6PI: Galactose-6-phosphate isomerase | D-Galactose 6-phosphate ⇌ D-Tagatose 6-phosphate | cytosol | - | CLOINNGCF_009876375_08070 | -
CT6PT | CTP + D-Tagatose 6-phosphate → CDP + H+ + D-Tagatose 1,6-biphosphate | cytosol | - | CLOINNGCF_009876375_15905 | -
IT6PT | ITP + D-Tagatose 6-phosphate → H+ + IDP + D-Tagatose 1,6-biphosphate | cytosol | - | CLOINNGCF_009876375_14485 | -
UT6PT | D-Tagatose 6-phosphate + UTP → H+ + D-Tagatose 1,6-biphosphate + UDP | cytosol | - | CLOINNGCF_009876375_15905 | -
GALM2: Aldose 1-epimerase (galactose) | Beta D-Galactose → D-Galactose | cytosol | 5.1.3.3 | CLOINNGCF_009876375_04005 or CLOINNGCF_009876375_10450 | -

Genes: CLOINNGCF_009876375_15905, CLOINNGCF_009876375_08070, CLOINNGCF_009876375_04005, CLOINNGCF_009876375_10450, CLOINNGCF_009876375_14485